SGB_008 (petemeng/metagenomics-best-practices): pyruvate fermentation to isobutanol (engineered)
Organism: an organism or community that the file does not name
7 reactions and 1 gene.

reaction | equation | compartment | EC | gene rule | PMID
rxn02186_c0: 2,3-Dihydroxy-3-methylbutanoate:NADP+ oxidoreductase (isomerizing) | H+ + NADPH + ALCTT → NADP + 2,3-Dihydroxy-isovalerate | cytosol | 1.1.1.86 | SGB_008__k141_1683_2 | -
rxn03068_c0: (R)-2,3-Dihydroxy-3-methylbutanoate:NADP+ oxidoreductase (isomerizing) | NADP + 2,3-Dihydroxy-isovalerate ⇌ H+ + NADPH + 2-Oxo-3-hydroxyisovalerate | cytosol | 1.1.1.86 | SGB_008__k141_1683_2 | -
rxn15511_c0: (S)-2-Acetolactate methylmutase | (2S)-2-hydroxy-2-methyl-3-oxobutanoate ⇌ 2-Oxo-3-hydroxyisovalerate | cytosol | 1.1.1.86 | SGB_008__k141_1683_2 | -
rxn03436_c0: (S)-2-Aceto-2-hydroxybutanoate:NADP+ oxidoreductase (isomerizing) | 2-Aceto-2-hydroxybutanoate ⇌ (R)-3-Hydroxy-3-methyl-2-oxopentanoate | cytosol | 1.1.1.86 | SGB_008__k141_1683_2 | -
rxn03435_c0: (R)-2,3-Dihydroxy-3-methylpentanoate:NADP+ oxidoreductase (isomerizing) | NADP + 2,3-Dihydroxy-3-methylvalerate ⇌ H+ + NADPH + (R)-3-Hydroxy-3-methyl-2-oxopentanoate | cytosol | 1.1.1.86 | SGB_008__k141_1683_2 | -
rxn08764_c0: ketol-acid reductoisomerase (2-Acetolactate) | H+ + NADPH + 2-Aceto-2-hydroxybutanoate ⇌ NADP + 2,3-Dihydroxy-3-methylvalerate | cytosol | 1.1.1.86 | SGB_008__k141_1683_2 | -
rxn15466_c0: (R)-2,3-Dihydroxy-3-methylbutanoate:NADP+ oxidoreductase (isomerizing) | NADP + (2R)-2,3-dihydroxy-3-methylbutanoate ⇌ H+ + NADPH + (2S)-2-hydroxy-2-methyl-3-oxobutanoate | cytosol | 1.1.1.86 | SGB_008__k141_1683_2 | -